Anaeromyxobacter dehalogenans 2CP-C SEED model (ModelSEED/ProjectNotebooks): Threonine and Homoserine Biosynthesis
Organism: Anaeromyxobacter dehalogenans
4 reactions and 7 genes.

1. L-Homoserine:NAD+ oxidoreductase, EC 1.1.1.3
   NAD + L-Homoserine <=> NADH + H+ + L-Aspartate4-semialdehyde  (cytosol)
   Genes: peg.1633 or peg.3917

2. O-Phospho-L-homoserine phospho-lyase (adding water), EC 4.2.3.1
   H2O + O-Phospho-L-homoserine => Phosphate + H+ + L-Threonine  (cytosol)
   Genes: peg.1718

3. ATP:L-aspartate 4-phosphotransferase, EC 2.7.2.4
   ATP + L-Aspartate + H+ <=> ADP + 4-Phospho-L-aspartate  (cytosol)
   Genes: peg.1809 or peg.3577

4. L-Aspartate-4-semialdehyde:NADP+ oxidoreductase (phosphorylating), EC 1.2.1.11
   NADPH + 4-Phospho-L-aspartate => NADP + Phosphate + L-Aspartate4-semialdehyde  (cytosol)
   Genes: peg.3566 or peg.380